One subsystem of Generated by homology with MetaCyc database (JunGeng/Microbiota-D3), a genome-scale metabolic model of an organism or community that the file does not name: 4 reactions and 6 genes.

- (S)-dihydroorotate + H2O <-> N-carbamoyl-L-aspartate + H+ in the system. dihydroorotase;dihydrooratase (EC 3.5.2.3), encoded by WP_003497991.1 or WP_003507638.1.
- carbamoyl phosphate + L-aspartate <-> N-carbamoyl-L-aspartate + H+ + phosphate in the system. aspartate carbamoyltransferase;aspartate transcarbamylase (EC 2.1.3.2), encoded by WP_003507638.1.
- 2 ATP + L-glutamine + hydrogencarbonate + H2O -> 2 ADP + carbamoyl phosphate + L-glutamate + 2 H+ + phosphate in the system. carbamoyl phosphate synthase;carbamoyl-phosphate synthetase;carbamoyl phosphate synthetase;glutamine-dependent carbamoyl-phosphate synthase;carbamoyl-phosphate synthase (glutamine-hydrolysing) (EC 6.3.5.5), encoded by WP_003497243.1 or WP_003501353.1 or WP_003507638.1 or WP_044911138.1.
- orotidine 5'-phosphate + diphosphate <-> orotate + 5-phospho-alpha-D-ribose 1-diphosphate in the system. orotate phosphoribosyltransferase (EC 2.4.2.10), encoded by WP_003499189.1.

Subsystem: UMP biosynthesis II